A KEGG organism pathway
Organism: Paenibacillus sp. FSL R5-0912 (Prokaryotes > Bacteria > Bacilli > Paenibacillus)
Derived from the reference map by orthology, which does not show that the pathway is active here.

Reactions
- Malonyl-CoA + Acyl-carrier protein => Malonyl-[acyl-carrier protein]. Malonyl-CoA + Acyl-carrier protein <=> CoA + Malonyl-[acyl-carrier protein] (R01626, EC 2.3.1.39). Catalysed by [acyl-carrier-protein] S-malonyltransferase: R50912_12650, R50912_16000.
- Apo-[acyl-carrier protein] => Acyl-carrier protein. CoA + Apo-[acyl-carrier protein] <=> Adenosine 3',5'-bisphosphate + Acyl-carrier protein (R01625, EC 2.7.8.7). Catalysed by holo-[acyl-carrier protein] synthase: R50912_03110.

Other genes on the map
- R50912_16010: acyl carrier protein [K02078]
- R50912_18005: hypothetical protein [K02078]
- R50912_24445: hypothetical protein [K02078]

Name of this pathway: Mycolic acid biosynthesis - Paenibacillus sp. FSL R5-0912
KEGG pathway paeq00074
Class: Metabolism > Lipid metabolism
